Phosphonate and phosphinate metabolism in Salmonella enterica subsp. enterica serovar Typhi str. Ty21a
Subsystem of Path2Models BMID000000142833, a genome-scale metabolic model of Salmonella enterica subsp. enterica serovar Typhi str. Ty21a. It holds 2 reactions and 2 genes.
The model assigns no subsystems; reactions are grouped by the KEGG pathway of their KEGG reaction, so a group may be only a fragment of its pathway. Arrows are two-way because the pipeline did not curate directions.

1. (2-Aminoethyl)phosphonate:pyruvate aminotransferase (MNXR8053_i), EC 2.6.1.37
   (2-aminoethyl)phosphonic acid zwitterion + pyruvate <-> L-alanine zwitterion + phosphonoacetaldehyde  (intracellular)
   Genes: MetaCyc_GH9O_3144_MONOMER
   KEGG R04152

2. 2-Phosphonoacetaldehyde phosphonohydrolase (MNXR6727_i), EC 3.11.1.1
   H2O + phosphonoacetaldehyde <-> H(+) + acetaldehyde + phosphate  (intracellular)
   Genes: MetaCyc_GH9O_3143_MONOMER
   KEGG R00747

Genes: MetaCyc_GH9O_3144_MONOMER, MetaCyc_GH9O_3143_MONOMER